De Novo Triacylglycerol Biosynthesis TG(22:0/a-25:0/17:0) (SMP0142260)

Organism: Mus musculus
Category: Metabolite Pathway / Metabolic

Summary
A triglyceride (TG, triacylglycerol, TAG, or triacylglyceride) is an ester derived from glycerol and three fatty acids. Triglycerides are the main constituents of body fat in humans and other animals, as well as vegetable fat. They are also present in the blood to enable the bidirectional transference of adipose fat and blood glucose from the liver, and are a major component of human skin oils. (Wikipedia) De novo biosynthesis of triglycerides is also known as the phosphatidic acid pathway, and it is mainly associated with the liver and adipose tissue. All membrane-localized enzymes are coloured dark green in the image. First, dihydroxyacetone phosphate (or glycerone phosphate) from glycolysis is used by the cytosolic enzyme glycerol-3-phosphate dehydrogenase [NAD(+)] to synthesize sn-glycerol 3-phosphate. Second, the mitochondrial outer membrane enzyme glycerol-3-phosphate acyltransferase esterifies an acyl-group to the sn-1 position of sn-glycerol 3-phosphate to form 1-acyl-sn-glycerol 3-phosphate (lysophosphatidic acid or LPA). The next three steps are localized to the endoplasmic reticulum membrane. The enzyme 1-acyl-sn-glycerol-3-phosphate acyltransferase converts LPA into phosphatidic acid (1,2-diacyl-sn-glycerol 3-phosphate) by esterifying an acyl-group to the sn-2 position of the glycerol backbone. Next, magnesium-dependent phosphatidate phosphatase catalyzes the conversion of phosphatidic acid into diacylglycerol. Last, the enzyme diacylglycerol O-acyltransferase synthesizes triacylglycerol from diacylglycerol and a fatty acyl-CoA.

Reactions among these elements
1. Dihydroxyacetone phosphate + NADH => Glycerol 3-phosphate + NAD; enzyme: Glycerol-3-phosphate dehydrogenase [NAD(+)], cytoplasmic (Gpd1)
2. Docosanoyl-CoA + Glycerol 3-phosphate => Coenzyme A + LysoPA(22:0/0:0); enzyme: Glycerol-3-phosphate acyltransferase (Gpam)
3. LysoPA(22:0/0:0) + Anteisopentacosanoyl-CoA => Coenzyme A + PA(22:0/a-25:0); enzyme: 1-Acyl-sn-glycerol-3-phosphate acyltransferase (Agpat2)
4. PA(22:0/a-25:0) + Water => DG(22:0/a-25:0/0:0) + Phosphate; enzyme: Phosphatidate phosphatase (Lpin1)
5. DG(22:0/a-25:0/0:0) + Heptadecanoyl-CoA => TG(22:0/a-25:0/17:0) + Coenzyme A; enzyme: Diacylglycerol O-acyltransferase

Proteins
Glycerol-3-phosphate dehydrogenase [NAD(+)], cytoplasmic (Gpd1, P13707); Glycerol-3-phosphate dehydrogenase [NAD(+)], cytoplasmic (Gpd1, Q5DTS5); Glycerol-3-phosphate acyltransferase; 1-acyl-sn-glycerol-3-phosphate acyltransferase

Genes in the diagram
Gpam, Agpat1, Lpin1, Dgat1

Metabolites
Anteisopentacosanoyl-CoA; Coenzyme A; DG(22:0/a-25:0/0:0); Dihydroxyacetone phosphate; Docosanoyl-CoA; Glycerol 3-phosphate; Heptadecanoyl-CoA; Hydrogen Ion; LysoPA(22:0/0:0); NAD; NADH; PA(22:0/a-25:0); Phosphate; TG(22:0/a-25:0/17:0); Water

References
PMID 3027100, PMID 3755721, PMID 3015943, PMID 1721057, PMID 16682971, PMID 16141072, PMID 9299423, PMID 14656967, PMID 15367102, PMID 11792863, PMID 11138012, PMID 9789033